Organism: Saccharomyces cerevisiae
Category: Metabolic

Reactions and transport
1. Hydrogen Ion + Glycerone phosphate + NADPH => NADP + Glycerol 3-phosphate
2. (2E)-Hexadecenoyl-CoA + Glycerol 3-phosphate => Coenzyme A + 1-palmitoylglycerol 3-phosphate; enzyme: Glycerol-3-phosphate O-acyltransferase (GPT2, SCT1)
3. Palmityl-CoA + 1-palmitoylglycerol 3-phosphate => Coenzyme A + PA(10:0/14:1(9Z)); enzyme: oleoyl-CoA: lysophosphatidate acyltransferase (LOA1, ALE1, TGL4, SLC1, TGL5)
4. Transport: PA(10:0/14:1(9Z)) [Endoplasmic Reticulum] => PA(10:0/14:1(9Z)) [Mitochondrial Outer Membrane]; transporter: ERMES COMPLEX (MMM1, MDM12, MDM10, MDM34)
5. Transport: PA(10:0/14:1(9Z)) [Mitochondrial Outer Membrane] => PA(10:0/14:1(9Z)) [Inner Membrane]; transporter: Ups1/Mdm35p heterodimer (UPS1, MDM35)
6. Cytidine triphosphate + PA(10:0/14:1(9Z)) + Hydrogen Ion => CDP-DG(10:0/14:1(9Z)) + Pyrophosphate; enzyme: Phosphatidate cytidylyltransferase (CDS1, TAM41); EC 2.7.7.41
7. CDP-DG(10:0/14:1(9Z)) + Glycerol 3-phosphate => Cytidine monophosphate + PGP(16:0/16:0) + Hydrogen Ion; enzyme: CDP-diacylglycerol--glycerol-3-phosphate 3-phosphatidyltransferase (PGS1); EC 2.7.8.5
8. Water + PGP(16:0/16:0) => PG(16:0/16:0) + Phosphate; enzyme: Phosphatidylglycerophosphatase GEP4, mitochondrial (GEP4); EC 3.1.3.27
9. PG(16:0/16:0) + CDP-DG(16:1(9Z)/22:1(9Z)) => Cytidine monophosphate + Hydrogen Ion + CL(10:0/14:1(9Z)/16:1(9Z)/22:1(9Z)); enzyme: Cardiolipin synthase (CMP-forming) (CRD1); EC 2.7.8.41
10. CL(10:0/14:1(9Z)/16:1(9Z)/22:1(9Z)) => CL(10:0/14:1(9Z)/16:1(9Z)/22:1(9Z)) (the change is not specified)
11. CL(10:0/14:1(9Z)/16:1(9Z)/22:1(9Z)) => 1-MLCL(0:0/10:0/14:1(9Z)/16:1(9Z)); enzyme: lipase Cldp1 (CENPK1137D_3078)
12. 1-MLCL(0:0/10:0/14:1(9Z)/16:1(9Z)) => 2-MLCL(10:0/14:1(9Z)/16:1(9Z)/0:0)
13. 2-MLCL(10:0/14:1(9Z)/16:1(9Z)/0:0) => 2-MLCL(10:0/14:1(9Z)/16:1(9Z)/0:0) (the change is not specified)
14. 2-MLCL(10:0/14:1(9Z)/16:1(9Z)/0:0) => CL(10:0/14:1(9Z)/16:1(9Z)/22:1(9Z)); enzyme: transacylase Taz1p (CENPK1137D_1833)

Proteins
Glycerol-3-phosphate O-acyltransferase 2 (GPT2, P36148); Glycerol-3-phosphate O-acyltransferase 1 (SCT1, P32784); acyl-CoA:lyso-phospholipid acyltransferase (ALE1, Q08548); Probable 1-acyl-sn-glycerol-3-phosphate acyltransferase (SLC1, P33333); Lipase 4 (TGL4, P36165); Lysophosphatidic acid:oleoyl-CoA acyltransferase 1 (LOA1, Q06508); Lipase 5 (TGL5, Q12043); CDP-diacylglycerol--glycerol-3-phosphate 3-phosphatidyltransferase (PGS1, P25578); Phosphatidate cytidylyltransferase, mitochondrial (TAM41, P53230); Phosphatidylglycerophosphatase GEP4, mitochondrial (GEP4, P38812); Protein UPS1, mitochondrial (UPS1, Q05776); Mitochondrial distribution and morphology protein 34 (MDM34, P53083); Phosphatidate cytidylyltransferase (CDS1, P38221); Mitochondrial distribution and morphology protein 35 (MDM35, O60200); Maintenance of mitochondrial morphology protein 1 (MMM1, P41800); Mitochondrial distribution and morphology protein 10 (MDM10, P18409); Mitochondrial distribution and morphology protein 12 (MDM12, Q92328); Cardiolipin synthase (CMP-forming) (CRD1, Q07560); lipase Cldp1 (CENPK1137D_3078, N1P9W4); transacylase Taz1p (CENPK1137D_1833, N1NWI7)

Metabolites
(2E)-Hexadecenoyl-CoA; 1-MLCL(0:0/10:0/14:1(9Z)/16:1(9Z)); 1-palmitoylglycerol 3-phosphate; 2-MLCL(10:0/14:1(9Z)/16:1(9Z)/0:0); CDP-DG(10:0/14:1(9Z)); CDP-DG(16:1(9Z)/22:1(9Z)); CL(10:0/14:1(9Z)/16:1(9Z)/22:1(9Z)); Coenzyme A; Cytidine monophosphate; Cytidine triphosphate; Glycerol 3-phosphate; Glycerone phosphate; Hydrogen Ion; NADP; NADPH; PA(10:0/14:1(9Z)); PG(16:0/16:0); PGP(16:0/16:0); Palmityl-CoA; Phosphate; Pyrophosphate; Water

Summary
The biosynthesis of cardiolipin (CL) begins in the endoplasmic reticulum. Glycerone phosphate interacts with an NADPH resulting in the release of NADP and glycerol 3-phosphate. Glycerol 3-phosphate reacts with glycerol-3-phosphate O-acyltransferase resulting in the release of 1-acyl-sn-glycerol 3-phosphate (lysophosphatidic acid or LysoPA). The resulting compound reacts with an acyl-CoA via lysophosphatidate acyltransferase, resulting in the release of a phosphatidic acid (PA or 1,2-diacyl-sn-glycerol 3-phosphate). Phosphatidic acid is transported to the mitochondrial outer membrane. Once in, it gets transported into the mitochondrial inner membrane. The phosphatidic acid reacts with cytidine triphosphate through a phosphatidate cytidyltransferase resulting in the release of a CDP-diacylglycerol (CDP-DG). The resulting compound reacts with a glycerol 3-phosphate through a CDP-diacylglycerol-glycerol-3-phosphate 3-phosphatidyltransferase resulting in the release of cytidine monophosphate and phosphatidylglycerophosphate (PGP). PGP reacts with phosphatidylglycerophosphatase GEP4 resulting in the release of phosphatidylglycerol (PG). PG reacts with a CDP-DG through a cardiolipin synthase resulting in the release of CL and cytidine monophosphate. Cardiolipin remodelling begins with the removal of an acyl chain to form 1-monolysocardiolipin (1-MLCL) via the lipase Cld1p. This is followed by the enzyme Taz1p transferring an acyl chain from a phospholipid (e.g. phosphatidylcholine) to reform cardiolipin.

Pathway: Cardiolipin Biosynthesis CL(10:0/14:1(9Z)/16:1(9Z)/22:1(9Z)) (SMP0003804, PW004602)